One subsystem of Parageobacillus_toebii_MAG_03__testmultiplegenomes_RAST_fbamodel_SEED_model (TheMEMOLab/SalmonMicrobialGenomeAtlas_SMGA), a genome-scale metabolic model of Parageobacillus toebii: 7 reactions and 7 genes.
The model file names no subsystems; reactions are grouped by the subsystem or pathway that their identifiers have in BiGG, VMH, KEGG or MetaCyc, so a group may be only a fragment of its pathway.

1. ATP:pyridoxal 5'-phosphotransferase, EC 2.7.1.35
   ATP + Pyridoxal => ADP + Pyridoxal phosphate + H+  (cytosol_0)
   Genes: Parageobacillus_toebii_MAG_03__testmultiplegenomes.RAST.CDS.2920

2. O-Phospho-4-hydroxy-L-threonine phospho-lyase (adding water), EC 4.2.3.1
   H2O + 4-(Phosphonooxy)-threonine => Phosphate + 4-Hydroxy-L-threonine  (cytosol_0)
   Genes: Parageobacillus_toebii_MAG_03__testmultiplegenomes.RAST.CDS.3215

3. ATP:pyridoxal 5'-phosphotransferase, EC 2.7.1.35
   ATP + PM => ADP + H+ + Pyridoxamine phosphate  (cytosol_0)
   Genes: Parageobacillus_toebii_MAG_03__testmultiplegenomes.RAST.CDS.2920

4. Pyridoxamine-5'-phosphate:oxygen oxidoreductase (deaminating), EC 1.4.3.5
   H2O + O2 + Pyridoxamine phosphate => NH3 + Pyridoxal phosphate + H2O2  (cytosol_0)
   Genes: Parageobacillus_toebii_MAG_03__testmultiplegenomes.RAST.CDS.2308 or Parageobacillus_toebii_MAG_03__testmultiplegenomes.RAST.CDS.2307

5. Pyridoxal 5 phosphate synthase
   L-Glutamine + Glyceraldehyde3-phosphate + D-Ribulose5-phosphate => 3 H2O + Phosphate + Pyridoxal phosphate + L-Glutamate + H+  (cytosol_0)
   Genes: Parageobacillus_toebii_MAG_03__testmultiplegenomes.RAST.CDS.2190 or Parageobacillus_toebii_MAG_03__testmultiplegenomes.RAST.CDS.2191

6. O-Phospho-4-hydroxy-L-threonine:2-oxoglutarate aminotransferase, EC 2.6.1.52
   2-Oxoglutarate + 4-(Phosphonooxy)-threonine <=> L-Glutamate + 2-Oxo-3-hydroxy-4-phosphobutanoate  (cytosol_0)
   Genes: Parageobacillus_toebii_MAG_03__testmultiplegenomes.RAST.CDS.2966

7. Pyridoxine 5-phosphate:oxygen oxidoreductase (deaminating), EC 1.4.3.5
   O2 + Pyridoxine phosphate => Pyridoxal phosphate + H2O2  (cytosol_0)
   Genes: Parageobacillus_toebii_MAG_03__testmultiplegenomes.RAST.CDS.2308 or Parageobacillus_toebii_MAG_03__testmultiplegenomes.RAST.CDS.2307

Subsystem: Vitamin B6 metabolism